Reactions with no subsystem in an organism or community that the file does not name (part 23 of 107)
Subsystem of modelKMX_COL (edkerk/pcSecYeastSpecies), a genome-scale metabolic model of an organism or community that the file does not name. It holds 17128 reactions and 738 genes.

reaction | equation | compartment | EC | gene rule | PMID
KLMA 30001 M9 GPImisfoldII | KLMA_30001_M9_misf_G3 → KLMA_30001_M9_misf_G4 | endoplasmic reticulum | - | - | -
KLMA_30001_M9_Survaliancecplx formation of misfoled protein_Yos9p_Hrd3p_Hrd1p_Usa1p_Der1p | KLMA_30001_M9_misf_G4 → KLMA_30001_M9_misf_G5 | endoplasmic reticulum | - | - | -
KLMA_30001_degradation_misfolding_c | KLMA 30001 misfolding → KLMA 30001 subunit | cytoplasm | - | - | -
r_KLMA_30001_subunit_degradation | 709 ATP + 709 H2O + KLMA 30001 subunit → 709 H+ + 709 ADP + 709 phosphate + 48 L-glycine + 44 L-serine + 20 L-glutamate + 16 L-glutamine + 13 L-aspartate + 54 L-alanine + 18 L-asparagine + 13 L-arginine + 25 L-threonine + 10 L-cysteine + 4 L-tryptophan + 21 L-methionine + 57 L-leucine + 55 L-valine + 41 L-isoleucine + 27 L-lysine + 15 L-proline + 7 L-histidine + 38 L-phenylalanine + 21 L-tyrosine | cytoplasm | - | - | -
KLMA 30001 M9 cycle accumulation | KLMA_30001_M9_misf → KLMA_30001_M9_misf2 | endoplasmic reticulum | - | - | -
KLMA 30001 M8 GLNG Golgi N linked glycosylation I sec Och1p complex | 3 GDP-alpha-D-mannose[Golgi] + KLMA 30001 M8[Golgi] → 3 GDP[Golgi] + KLMA 30001 M8 GNG G1[Golgi] | Golgi | - | - | -
KLMA 30001 M8 GLNG Golgi N linked glycosylation II sec MPOLI complex | 3 GDP-alpha-D-mannose[Golgi] + KLMA 30001 M8 GNG G1[Golgi] → 3 GDP[Golgi] + KLMA 30001 M8 GNG G2[Golgi] | Golgi | - | - | -
KLMA 30001 M8 GLNG Golgi N linked glycosylation III sec MPoLII complex | 23.4 GDP-alpha-D-mannose[Golgi] + KLMA 30001 M8 GNG G2[Golgi] → 23.4 GDP[Golgi] + KLMA 30001 M8 GNG G3[Golgi] | Golgi | - | - | -
KLMA 30001 M8 GLNG Golgi N linked glycosylation II sec Mnn1p Mnn2p Mnn5p complex | 3 GDP-alpha-D-mannose[Golgi] + KLMA 30001 M8 GNG G3[Golgi] → 3 GDP[Golgi] + KLMA 30001 M8 GNG G4[Golgi] | Golgi | - | - | -
KLMA_30001_M8_GNG_G4 Mature | KLMA 30001 M8 GNG G4[Golgi] → KLMA 30001 M8 GNG G4 mature[Golgi] | Golgi | - | - | -
KLMA_30010_ERAD2B | KLMA_30010_misf → KLMA_30010_misf_G1 | endoplasmic reticulum | - | - | -
KLMA_30010_ER no real function3 | KLMA_30010_misf_G1 → KLMA_30010_misf_G2 | endoplasmic reticulum | - | - | -
KLMA_30010_ER no real function4 | KLMA_30010_misf_G2 → KLMA_30010_misf_G3 | endoplasmic reticulum | - | - | -
KLMA 30010 GPImisfoldII | KLMA_30010_misf_G3 → KLMA_30010_misf_G4 | endoplasmic reticulum | - | - | -
KLMA_30010_Survaliancecplx formation of misfoled protein_Yos9p_Hrd3p_Hrd1p_Usa1p_Der1p | KLMA_30010_misf_G4 → KLMA_30010_misf_G5 | endoplasmic reticulum | - | - | -
KLMA 30010 ERAD sec Dsk2p Rad23p Uba1p complex | KLMA 30010 misf G6 → KLMA 30010 misfolding | cytoplasm | - | - | -
KLMA_30010_degradation_misfolding_c | KLMA 30010 misfolding → KLMA 30010 subunit | cytoplasm | - | - | -
r_KLMA_30010_subunit_degradation | 763 ATP + 763 H2O + KLMA 30010 subunit → 763 H+ + 763 ADP + 763 phosphate + 43 L-glycine + 49 L-serine + 31 L-glutamate + 16 L-glutamine + 20 L-aspartate + 49 L-alanine + 28 L-asparagine + 22 L-arginine + 30 L-threonine + 9 L-cysteine + 8 L-tryptophan + 19 L-methionine + 58 L-leucine + 43 L-valine + 37 L-isoleucine + 32 L-lysine + 19 L-proline + 9 L-histidine + 39 L-phenylalanine + 27 L-tyrosine | cytoplasm | - | - | -
KLMA_30010_cycle_accumulation | KLMA_30010_misf → KLMA_30010_misf2 | endoplasmic reticulum | - | - | -
KLMA_30010 Mature | KLMA_30010[Golgi] → KLMA 30010 mature[Golgi] | Golgi | - | - | -
KLMA_30013 folding into m | KLMA 30013 peptide → KLMA 30013 folding | mitochondrion | - | - | -
KLMA_30013 Misfolding | KLMA 30013 folding → KLMA 30013 misfolding | mitochondrion | - | - | -
KLMA_30013 Misfolding | KLMA 30013 misfolding → KLMA 30013 subunit | mitochondrion | - | - | -
KLMA_30017_ERAD2B | KLMA_30017_misf → KLMA_30017_misf_G1 | endoplasmic reticulum | - | - | -
KLMA_30017_ER no real function3 | KLMA_30017_misf_G1 → KLMA_30017_misf_G2 | endoplasmic reticulum | - | - | -
KLMA_30017_ER no real function4 | KLMA_30017_misf_G2 → KLMA_30017_misf_G3 | endoplasmic reticulum | - | - | -
KLMA 30017 GPImisfoldII | KLMA_30017_misf_G3 → KLMA_30017_misf_G4 | endoplasmic reticulum | - | - | -
KLMA_30017_Survaliancecplx formation of misfoled protein_Yos9p_Hrd3p_Hrd1p_Usa1p_Der1p | KLMA_30017_misf_G4 → KLMA_30017_misf_G5 | endoplasmic reticulum | - | - | -
KLMA 30017 ERAD sec Dsk2p Rad23p Uba1p complex | KLMA 30017 misf G6 → KLMA 30017 misfolding | cytoplasm | - | - | -
KLMA_30017_degradation_misfolding_c | KLMA 30017 misfolding → KLMA 30017 subunit | cytoplasm | - | - | -
r_KLMA_30017_subunit_degradation | 739 ATP + 739 H2O + KLMA 30017 subunit → 739 H+ + 739 ADP + 739 phosphate + 41 L-glycine + 48 L-serine + 22 L-glutamate + 12 L-glutamine + 16 L-aspartate + 45 L-alanine + 23 L-asparagine + 22 L-arginine + 34 L-threonine + 12 L-cysteine + 11 L-tryptophan + 16 L-methionine + 43 L-leucine + 45 L-valine + 61 L-isoleucine + 20 L-lysine + 24 L-proline + 10 L-histidine + 41 L-phenylalanine + 24 L-tyrosine | cytoplasm | - | - | -
KLMA_30017_cycle_accumulation | KLMA_30017_misf → KLMA_30017_misf2 | endoplasmic reticulum | - | - | -
KLMA_30017 Mature | KLMA_30017[Golgi] → KLMA 30017 mature[Golgi] | Golgi | - | - | -
KLMA 30019 M9 ERAD2B | KLMA_30019_M9_misf → KLMA_30019_M9_misf_G1 | endoplasmic reticulum | - | - | -
KLMA 30019 M9 GPImisfoldII | KLMA_30019_M9_misf_G3 → KLMA_30019_M9_misf_G4 | endoplasmic reticulum | - | - | -
KLMA_30019_M9_Survaliancecplx formation of misfoled protein_Yos9p_Hrd3p_Hrd1p_Usa1p_Der1p | KLMA_30019_M9_misf_G4 → KLMA_30019_M9_misf_G5 | endoplasmic reticulum | - | - | -
KLMA_30019_degradation_misfolding_c | KLMA 30019 misfolding → KLMA 30019 subunit | cytoplasm | - | - | -
r_KLMA_30019_subunit_degradation | 670 ATP + 670 H2O + KLMA 30019 subunit → 670 H+ + 670 ADP + 670 phosphate + 31 L-glycine + 44 L-serine + 41 L-glutamate + 12 L-glutamine + 36 L-aspartate + 22 L-alanine + 22 L-asparagine + 23 L-arginine + 31 L-threonine + L-cysteine + 9 L-tryptophan + 2 L-methionine + 38 L-leucine + 38 L-valine + 36 L-isoleucine + 43 L-lysine + 28 L-proline + 11 L-histidine + 31 L-phenylalanine + 18 L-tyrosine | cytoplasm | - | - | -
KLMA 30019 M9 cycle accumulation | KLMA_30019_M9_misf → KLMA_30019_M9_misf2 | endoplasmic reticulum | - | - | -
KLMA 30019 M8 GLNG Golgi N linked glycosylation I sec Och1p complex | 2 GDP-alpha-D-mannose[Golgi] + KLMA 30019 M8[Golgi] → 2 GDP[Golgi] + KLMA 30019 M8 GNG G1[Golgi] | Golgi | - | - | -
KLMA 30019 M8 GLNG Golgi N linked glycosylation II sec MPOLI complex | 2 GDP-alpha-D-mannose[Golgi] + KLMA 30019 M8 GNG G1[Golgi] → 2 GDP[Golgi] + KLMA 30019 M8 GNG G2[Golgi] | Golgi | - | - | -
KLMA 30019 M8 GLNG Golgi N linked glycosylation III sec MPoLII complex | 15.6 GDP-alpha-D-mannose[Golgi] + KLMA 30019 M8 GNG G2[Golgi] → 15.6 GDP[Golgi] + KLMA 30019 M8 GNG G3[Golgi] | Golgi | - | - | -
KLMA 30019 M8 GLNG Golgi N linked glycosylation II sec Mnn1p Mnn2p Mnn5p complex | 2 GDP-alpha-D-mannose[Golgi] + KLMA 30019 M8 GNG G3[Golgi] → 2 GDP[Golgi] + KLMA 30019 M8 GNG G4[Golgi] | Golgi | - | - | -
KLMA_30019_M8_GNG_G4 Mature | KLMA 30019 M8 GNG G4[Golgi] → KLMA 30019 M8 GNG G4 mature[Golgi] | Golgi | - | - | -
KLMA 30028 OG M1 M9 ERAD2B | KLMA_30028_OG_M1_M9_misf → KLMA_30028_OG_M1_M9_misf_G1 | endoplasmic reticulum | - | - | -
KLMA 30028 OG M1 M9 GPImisfoldII | KLMA_30028_OG_M1_M9_misf_G3 → KLMA_30028_OG_M1_M9_misf_G4 | endoplasmic reticulum | - | - | -
KLMA 30028 OG M1 M9 sec Cue1p Ubc6p Ubc7p Hrd1p Hrd3p Der1p complex | KLMA_30028_OG_M1_M9_misf_G4 → KLMA_30028_OG_M1_M9_misf_G5 | endoplasmic reticulum | - | - | -
KLMA 30028 OG M1 M9 ERADM2 sec Cue1p Ubc6p Ubc7p Doa10p complex | KLMA_30028_OG_M1_M9_misf_G4 → KLMA_30028_OG_M1_M9_misf_G5 | endoplasmic reticulum | - | - | -
KLMA_30028_degradation_misfolding_c | KLMA 30028 misfolding → KLMA 30028 subunit | cytoplasm | - | - | -
r_KLMA_30028_subunit_degradation | 782 ATP + 782 H2O + KLMA 30028 subunit → 782 H+ + 782 ADP + 782 phosphate + 33 L-glycine + 35 L-serine + 31 L-glutamate + 24 L-glutamine + 38 L-aspartate + 37 L-alanine + 44 L-asparagine + 30 L-arginine + 31 L-threonine + 5 L-cysteine + 8 L-tryptophan + 12 L-methionine + 54 L-leucine + 54 L-valine + 30 L-isoleucine + 38 L-lysine + 21 L-proline + 18 L-histidine + 32 L-phenylalanine + 28 L-tyrosine | cytoplasm | - | - | -
KLMA 30028 OG M1 M9 cycle accumulation | KLMA_30028_OG_M1_M9_misf → KLMA_30028_OG_M1_M9_misf2 | endoplasmic reticulum | - | - | -
KLMA 30028 OG M1 M8 GLNG Golgi N linked glycosylation I sec Och1p complex | 2 GDP-alpha-D-mannose[Golgi] + KLMA 30028 OG M1 M8[Golgi] → 2 GDP[Golgi] + KLMA 30028 OG M1 M8 GNG G1[Golgi] | Golgi | - | - | -
KLMA 30028 OG M1 M8 GLNG Golgi N linked glycosylation II sec MPOLI complex | 2 GDP-alpha-D-mannose[Golgi] + KLMA 30028 OG M1 M8 GNG G1[Golgi] → 2 GDP[Golgi] + KLMA 30028 OG M1 M8 GNG G2[Golgi] | Golgi | - | - | -
KLMA 30028 OG M1 M8 GLNG Golgi N linked glycosylation III sec MPoLII complex | 15.6 GDP-alpha-D-mannose[Golgi] + KLMA 30028 OG M1 M8 GNG G2[Golgi] → 15.6 GDP[Golgi] + KLMA 30028 OG M1 M8 GNG G3[Golgi] | Golgi | - | - | -
KLMA 30028 OG M1 M8 GLNG Golgi N linked glycosylation II sec Mnn1p Mnn2p Mnn5p complex | 2 GDP-alpha-D-mannose[Golgi] + KLMA 30028 OG M1 M8 GNG G3[Golgi] → 2 GDP[Golgi] + KLMA 30028 OG M1 M8 GNG G4[Golgi] | Golgi | - | - | -
KLMA 30028 OG M1 M8 GNG G4 GLOG Golgi O linked manosylation I sec Kre2p ktr1p ktr3p complex | 6 GDP-alpha-D-mannose[Golgi] + KLMA 30028 OG M1 M8 GNG G4[Golgi] → 6 GDP[Golgi] + KLMA 30028 OG M1 M8 GNG G4 GOG G1[Golgi] | Golgi | - | - | -
KLMA 30028 OG M1 M8 GNG G4 GLOG Golgi O linked manosylation II sec Mnn1p complex | 4 GDP-alpha-D-mannose[Golgi] + KLMA 30028 OG M1 M8 GNG G4 GOG G1[Golgi] → 4 GDP[Golgi] + KLMA 30028 OG M1 M8 GNG G4 GOG G2[Golgi] | Golgi | - | - | -
KLMA_30028_OG_M1_M8_GNG_G4_GOG_G2 Mature | KLMA 30028 OG M1 M8 GNG G4 GOG G2[Golgi] → KLMA 30028 OG M1 M8 GNG G4 GOG G2 mature[Golgi] | Golgi | - | - | -
KLMA_30028_OG_M1_M8_GNG_G4_GOG_G2_mature_GLER3_final demand | KLMA_30028_mature → KLMA_30028_folding | endoplasmic reticulum | - | - | -
KLMA 30031 OG M1 M9 ERAD2B | KLMA_30031_OG_M1_M9_misf → KLMA_30031_OG_M1_M9_misf_G1 | endoplasmic reticulum | - | - | -
KLMA 30031 OG M1 M9 GPImisfoldII | KLMA_30031_OG_M1_M9_misf_G3 → KLMA_30031_OG_M1_M9_misf_G4 | endoplasmic reticulum | - | - | -
KLMA_30031_OG_M1_M9_Survaliancecplx formation of misfoled protein_Yos9p_Hrd3p_Hrd1p_Usa1p_Der1p | KLMA_30031_OG_M1_M9_misf_G4 → KLMA_30031_OG_M1_M9_misf_G5 | endoplasmic reticulum | - | - | -
KLMA_30031_degradation_misfolding_c | KLMA 30031 misfolding → KLMA 30031 subunit | cytoplasm | - | - | -
r_KLMA_30031_subunit_degradation | 496 ATP + 496 H2O + KLMA 30031 subunit → 496 H+ + 496 ADP + 496 phosphate + 17 L-glycine + 21 L-serine + 26 L-glutamate + 17 L-glutamine + 26 L-aspartate + 26 L-alanine + 21 L-asparagine + 17 L-arginine + 24 L-threonine + 10 L-tryptophan + 7 L-methionine + 33 L-leucine + 25 L-valine + 21 L-isoleucine + 32 L-lysine + 20 L-proline + 8 L-histidine + 22 L-phenylalanine + 10 L-tyrosine | cytoplasm | - | - | -
KLMA 30031 OG M1 M9 cycle accumulation | KLMA_30031_OG_M1_M9_misf → KLMA_30031_OG_M1_M9_misf2 | endoplasmic reticulum | - | - | -
KLMA 30031 OG M1 M8 GLNG Golgi N linked glycosylation I sec Och1p complex | GDP-alpha-D-mannose[Golgi] + KLMA 30031 OG M1 M8[Golgi] → GDP[Golgi] + KLMA 30031 OG M1 M8 GNG G1[Golgi] | Golgi | - | - | -
KLMA 30031 OG M1 M8 GLNG Golgi N linked glycosylation II sec MPOLI complex | GDP-alpha-D-mannose[Golgi] + KLMA 30031 OG M1 M8 GNG G1[Golgi] → GDP[Golgi] + KLMA 30031 OG M1 M8 GNG G2[Golgi] | Golgi | - | - | -
KLMA 30031 OG M1 M8 GLNG Golgi N linked glycosylation III sec MPoLII complex | 7.8 GDP-alpha-D-mannose[Golgi] + KLMA 30031 OG M1 M8 GNG G2[Golgi] → 7.8 GDP[Golgi] + KLMA 30031 OG M1 M8 GNG G3[Golgi] | Golgi | - | - | -
KLMA 30031 OG M1 M8 GLNG Golgi N linked glycosylation II sec Mnn1p Mnn2p Mnn5p complex | GDP-alpha-D-mannose[Golgi] + KLMA 30031 OG M1 M8 GNG G3[Golgi] → GDP[Golgi] + KLMA 30031 OG M1 M8 GNG G4[Golgi] | Golgi | - | - | -
KLMA 30031 OG M1 M8 GNG G4 GLOG Golgi O linked manosylation I sec Kre2p ktr1p ktr3p complex | 6 GDP-alpha-D-mannose[Golgi] + KLMA 30031 OG M1 M8 GNG G4[Golgi] → 6 GDP[Golgi] + KLMA 30031 OG M1 M8 GNG G4 GOG G1[Golgi] | Golgi | - | - | -
KLMA 30031 OG M1 M8 GNG G4 GLOG Golgi O linked manosylation II sec Mnn1p complex | 4 GDP-alpha-D-mannose[Golgi] + KLMA 30031 OG M1 M8 GNG G4 GOG G1[Golgi] → 4 GDP[Golgi] + KLMA 30031 OG M1 M8 GNG G4 GOG G2[Golgi] | Golgi | - | - | -
KLMA_30031_OG_M1_M8_GNG_G4_GOG_G2 Mature | KLMA 30031 OG M1 M8 GNG G4 GOG G2[Golgi] → KLMA 30031 OG M1 M8 GNG G4 GOG G2 mature[Golgi] | Golgi | - | - | -
KLMA 30031 OG M1 M8 GNG G4 GOG G2 mature transportFromGolgiToOthercompartment | KLMA 30031 OG M1 M8 GNG G4 GOG G2 mature[Golgi] → KLMA 30031 folding[Golgi] | Golgi | - | - | -
KLMA 30034 M9 ERAD2B | KLMA_30034_M9_misf → KLMA_30034_M9_misf_G1 | endoplasmic reticulum | - | - | -
KLMA 30034 M9 GPImisfoldII | KLMA_30034_M9_misf_G3 → KLMA_30034_M9_misf_G4 | endoplasmic reticulum | - | - | -
KLMA_30034_M9_Survaliancecplx formation of misfoled protein_Yos9p_Hrd3p_Hrd1p_Usa1p_Der1p | KLMA_30034_M9_misf_G4 → KLMA_30034_M9_misf_G5 | endoplasmic reticulum | - | - | -
KLMA_30034_degradation_misfolding_c | KLMA 30034 misfolding → KLMA 30034 subunit | cytoplasm | - | - | -
r_KLMA_30034_subunit_degradation | 1657 ATP + 1657 H2O + KLMA 30034 subunit → 1657 H+ + 1657 ADP + 1657 phosphate + 71 L-glycine + 125 L-serine + 65 L-glutamate + 51 L-glutamine + 56 L-aspartate + 78 L-alanine + 56 L-asparagine + 66 L-arginine + 81 L-threonine + 20 L-cysteine + 16 L-tryptophan + 33 L-methionine + 157 L-leucine + 85 L-valine + 100 L-isoleucine + 66 L-lysine + 27 L-proline + 17 L-histidine + 61 L-phenylalanine + 45 L-tyrosine | cytoplasm | - | - | -
KLMA 30034 M9 cycle accumulation | KLMA_30034_M9_misf → KLMA_30034_M9_misf2 | endoplasmic reticulum | - | - | -
KLMA 30034 M8 GLNG Golgi N linked glycosylation I sec Och1p complex | 8 GDP-alpha-D-mannose[Golgi] + KLMA 30034 M8[Golgi] → 8 GDP[Golgi] + KLMA 30034 M8 GNG G1[Golgi] | Golgi | - | - | -
KLMA 30034 M8 GLNG Golgi N linked glycosylation II sec MPOLI complex | 8 GDP-alpha-D-mannose[Golgi] + KLMA 30034 M8 GNG G1[Golgi] → 8 GDP[Golgi] + KLMA 30034 M8 GNG G2[Golgi] | Golgi | - | - | -
KLMA 30034 M8 GLNG Golgi N linked glycosylation III sec MPoLII complex | 62.4 GDP-alpha-D-mannose[Golgi] + KLMA 30034 M8 GNG G2[Golgi] → 62.4 GDP[Golgi] + KLMA 30034 M8 GNG G3[Golgi] | Golgi | - | - | -
KLMA 30034 M8 GLNG Golgi N linked glycosylation II sec Mnn1p Mnn2p Mnn5p complex | 8 GDP-alpha-D-mannose[Golgi] + KLMA 30034 M8 GNG G3[Golgi] → 8 GDP[Golgi] + KLMA 30034 M8 GNG G4[Golgi] | Golgi | - | - | -
KLMA_30034_M8_GNG_G4 Mature | KLMA 30034 M8 GNG G4[Golgi] → KLMA 30034 M8 GNG G4 mature[Golgi] | Golgi | - | - | -
KLMA_30035_ERAD2B | KLMA_30035_misf → KLMA_30035_misf_G1 | endoplasmic reticulum | - | - | -
KLMA_30035_ER no real function3 | KLMA_30035_misf_G1 → KLMA_30035_misf_G2 | endoplasmic reticulum | - | - | -
KLMA_30035_ER no real function4 | KLMA_30035_misf_G2 → KLMA_30035_misf_G3 | endoplasmic reticulum | - | - | -
KLMA 30035 GPImisfoldII | KLMA_30035_misf_G3 → KLMA_30035_misf_G4 | endoplasmic reticulum | - | - | -
KLMA 30035 sec Cue1p Ubc6p Ubc7p Hrd1p Hrd3p Der1p complex | KLMA_30035_misf_G4 → KLMA_30035_misf_G5 | endoplasmic reticulum | - | - | -
KLMA_30035_ERADM2_sec_Cue1p_Ubc6p_Ubc7p_Doa10p_complex | KLMA_30035_misf_G4 → KLMA_30035_misf_G5 | endoplasmic reticulum | - | - | -
KLMA 30035 ERAD sec Dsk2p Rad23p Uba1p complex | KLMA 30035 misf G6 → KLMA 30035 misfolding | cytoplasm | - | - | -
KLMA_30035_degradation_misfolding_c | KLMA 30035 misfolding → KLMA 30035 subunit | cytoplasm | - | - | -
r_KLMA_30035_subunit_degradation | 254 ATP + 254 H2O + KLMA 30035 subunit → 254 H+ + 254 ADP + 254 phosphate + 16 L-glycine + 12 L-serine + 8 L-glutamate + 5 L-glutamine + 5 L-aspartate + 21 L-alanine + 7 L-asparagine + 7 L-arginine + 11 L-threonine + L-cysteine + L-tryptophan + 7 L-methionine + 25 L-leucine + 10 L-valine + 11 L-isoleucine + 10 L-lysine + 6 L-proline + 5 L-histidine + 14 L-phenylalanine + 15 L-tyrosine | cytoplasm | - | - | -
KLMA_30035_cycle_accumulation | KLMA_30035_misf → KLMA_30035_misf2 | endoplasmic reticulum | - | - | -
KLMA_30035 Mature | KLMA_30035[Golgi] → KLMA 30035 mature[Golgi] | Golgi | - | - | -
KLMA 30063 M9 ERAD2B | KLMA_30063_M9_misf → KLMA_30063_M9_misf_G1 | endoplasmic reticulum | - | - | -
KLMA 30063 M9 GPImisfoldII | KLMA_30063_M9_misf_G3 → KLMA_30063_M9_misf_G4 | endoplasmic reticulum | - | - | -
KLMA_30063_M9_Survaliancecplx formation of misfoled protein_Yos9p_Hrd3p_Hrd1p_Usa1p_Der1p | KLMA_30063_M9_misf_G4 → KLMA_30063_M9_misf_G5 | endoplasmic reticulum | - | - | -
KLMA_30063_degradation_misfolding_c | KLMA 30063 misfolding → KLMA 30063 subunit | cytoplasm | - | - | -
r_KLMA_30063_subunit_degradation | 504 ATP + 504 H2O + KLMA 30063 subunit → 504 H+ + 504 ADP + 504 phosphate + 12 L-glycine + 32 L-serine + 19 L-glutamate + 14 L-glutamine + 16 L-aspartate + 17 L-alanine + 13 L-asparagine + 17 L-arginine + 22 L-threonine + 4 L-cysteine + 10 L-tryptophan + 15 L-methionine + 54 L-leucine + 18 L-valine + 26 L-isoleucine + 22 L-lysine + 13 L-proline + 8 L-histidine + 32 L-phenylalanine + 25 L-tyrosine | cytoplasm | - | - | -
KLMA 30063 M9 cycle accumulation | KLMA_30063_M9_misf → KLMA_30063_M9_misf2 | endoplasmic reticulum | - | - | -
KLMA 30063 M8 GLNG Golgi N linked glycosylation I sec Och1p complex | GDP-alpha-D-mannose[Golgi] + KLMA 30063 M8[Golgi] → GDP[Golgi] + KLMA 30063 M8 GNG G1[Golgi] | Golgi | - | - | -
KLMA 30063 M8 GLNG Golgi N linked glycosylation II sec MPOLI complex | GDP-alpha-D-mannose[Golgi] + KLMA 30063 M8 GNG G1[Golgi] → GDP[Golgi] + KLMA 30063 M8 GNG G2[Golgi] | Golgi | - | - | -
KLMA 30063 M8 GLNG Golgi N linked glycosylation III sec MPoLII complex | 7.8 GDP-alpha-D-mannose[Golgi] + KLMA 30063 M8 GNG G2[Golgi] → 7.8 GDP[Golgi] + KLMA 30063 M8 GNG G3[Golgi] | Golgi | - | - | -
KLMA 30063 M8 GLNG Golgi N linked glycosylation II sec Mnn1p Mnn2p Mnn5p complex | GDP-alpha-D-mannose[Golgi] + KLMA 30063 M8 GNG G3[Golgi] → GDP[Golgi] + KLMA 30063 M8 GNG G4[Golgi] | Golgi | - | - | -
KLMA_30063_M8_GNG_G4 Mature | KLMA 30063 M8 GNG G4[Golgi] → KLMA 30063 M8 GNG G4 mature[Golgi] | Golgi | - | - | -
KLMA_30073_ERAD2B | KLMA_30073_misf → KLMA_30073_misf_G1 | endoplasmic reticulum | - | - | -
KLMA_30073_ER no real function3 | KLMA_30073_misf_G1 → KLMA_30073_misf_G2 | endoplasmic reticulum | - | - | -
KLMA_30073_ER no real function4 | KLMA_30073_misf_G2 → KLMA_30073_misf_G3 | endoplasmic reticulum | - | - | -
KLMA 30073 GPImisfoldII | KLMA_30073_misf_G3 → KLMA_30073_misf_G4 | endoplasmic reticulum | - | - | -
KLMA_30073_Survaliancecplx formation of misfoled protein_Yos9p_Hrd3p_Hrd1p_Usa1p_Der1p | KLMA_30073_misf_G4 → KLMA_30073_misf_G5 | endoplasmic reticulum | - | - | -
KLMA 30073 ERAD sec Dsk2p Rad23p Uba1p complex | KLMA 30073 misf G6 → KLMA 30073 misfolding | cytoplasm | - | - | -
KLMA_30073_degradation_misfolding_c | KLMA 30073 misfolding → KLMA 30073 subunit | cytoplasm | - | - | -
r_KLMA_30073_subunit_degradation | 752 ATP + 752 H2O + KLMA 30073 subunit → 752 H+ + 752 ADP + 752 phosphate + 56 L-glycine + 41 L-serine + 27 L-glutamate + 12 L-glutamine + 14 L-aspartate + 46 L-alanine + 37 L-asparagine + 11 L-arginine + 24 L-threonine + 7 L-cysteine + 12 L-tryptophan + 9 L-methionine + 50 L-leucine + 55 L-valine + 54 L-isoleucine + 31 L-lysine + 21 L-proline + 7 L-histidine + 40 L-phenylalanine + 26 L-tyrosine | cytoplasm | - | - | -
KLMA_30073_cycle_accumulation | KLMA_30073_misf → KLMA_30073_misf2 | endoplasmic reticulum | - | - | -
KLMA_30073 Mature | KLMA_30073[Golgi] → KLMA 30073 mature[Golgi] | Golgi | - | - | -
KLMA_30089 folding into m | KLMA 30089 peptide → KLMA 30089 folding | mitochondrion | - | - | -
KLMA_30089 Misfolding | KLMA 30089 folding → KLMA 30089 misfolding | mitochondrion | - | - | -
KLMA_30089 Misfolding | KLMA 30089 misfolding → KLMA 30089 subunit | mitochondrion | - | - | -
KLMA 30093 M9 ERAD2B | KLMA_30093_M9_misf → KLMA_30093_M9_misf_G1 | endoplasmic reticulum | - | - | -
KLMA 30093 M9 GPImisfoldII | KLMA_30093_M9_misf_G3 → KLMA_30093_M9_misf_G4 | endoplasmic reticulum | - | - | -
KLMA_30093_M9_Survaliancecplx formation of misfoled protein_Yos9p_Hrd3p_Hrd1p_Usa1p_Der1p | KLMA_30093_M9_misf_G4 → KLMA_30093_M9_misf_G5 | endoplasmic reticulum | - | - | -
KLMA_30093_degradation_misfolding_c | KLMA 30093 misfolding → KLMA 30093 subunit | cytoplasm | - | - | -
r_KLMA_30093_subunit_degradation | 387 ATP + 387 H2O + KLMA 30093 subunit → 387 H+ + 387 ADP + 387 phosphate + 32 L-glycine + 19 L-serine + 8 L-glutamate + 13 L-glutamine + 6 L-aspartate + 23 L-alanine + 19 L-asparagine + 12 L-arginine + 18 L-threonine + 4 L-cysteine + L-tryptophan + 7 L-methionine + 27 L-leucine + 26 L-valine + 24 L-isoleucine + 15 L-lysine + 9 L-proline + 6 L-histidine + 17 L-phenylalanine + 13 L-tyrosine | cytoplasm | - | - | -
KLMA 30093 M9 cycle accumulation | KLMA_30093_M9_misf → KLMA_30093_M9_misf2 | endoplasmic reticulum | - | - | -
KLMA 30093 M8 GLNG Golgi N linked glycosylation I sec Och1p complex | 2 GDP-alpha-D-mannose[Golgi] + KLMA 30093 M8[Golgi] → 2 GDP[Golgi] + KLMA 30093 M8 GNG G1[Golgi] | Golgi | - | - | -
KLMA 30093 M8 GLNG Golgi N linked glycosylation II sec MPOLI complex | 2 GDP-alpha-D-mannose[Golgi] + KLMA 30093 M8 GNG G1[Golgi] → 2 GDP[Golgi] + KLMA 30093 M8 GNG G2[Golgi] | Golgi | - | - | -
KLMA 30093 M8 GLNG Golgi N linked glycosylation III sec MPoLII complex | 15.6 GDP-alpha-D-mannose[Golgi] + KLMA 30093 M8 GNG G2[Golgi] → 15.6 GDP[Golgi] + KLMA 30093 M8 GNG G3[Golgi] | Golgi | - | - | -
KLMA 30093 M8 GLNG Golgi N linked glycosylation II sec Mnn1p Mnn2p Mnn5p complex | 2 GDP-alpha-D-mannose[Golgi] + KLMA 30093 M8 GNG G3[Golgi] → 2 GDP[Golgi] + KLMA 30093 M8 GNG G4[Golgi] | Golgi | - | - | -
KLMA_30093_M8_GNG_G4 Mature | KLMA 30093 M8 GNG G4[Golgi] → KLMA 30093 M8 GNG G4 mature[Golgi] | Golgi | - | - | -
KLMA_30105 folding into m | KLMA 30105 peptide → KLMA 30105 folding | mitochondrion | - | - | -
KLMA_30105 Misfolding | KLMA 30105 folding → KLMA 30105 misfolding | mitochondrion | - | - | -
KLMA_30105 Misfolding | KLMA 30105 misfolding → KLMA 30105 subunit | mitochondrion | - | - | -
KLMA 30107 GPI G6 OG M1 M9 ERAD2B | KLMA_30107_GPI_G6_OG_M1_M9_misf → KLMA_30107_GPI_G6_OG_M1_M9_misf_G1 | endoplasmic reticulum | - | - | -
KLMA 30107 GPI G6 OG M1 M9 sec Cue1p Ubc6p Ubc7p Hrd1p Hrd3p Der1p complex | KLMA_30107_GPI_G6_OG_M1_M9_misf_G4 → KLMA_30107_GPI_G6_OG_M1_M9_misf_G5 | endoplasmic reticulum | - | - | -
KLMA 30107 GPI G6 OG M1 M9 ERADM2 sec Cue1p Ubc6p Ubc7p Doa10p complex | KLMA_30107_GPI_G6_OG_M1_M9_misf_G4 → KLMA_30107_GPI_G6_OG_M1_M9_misf_G5 | endoplasmic reticulum | - | - | -
KLMA_30107_degradation_misfolding_c | KLMA 30107 misfolding → KLMA 30107 subunit | cytoplasm | - | - | -
r_KLMA_30107_subunit_degradation | 650 ATP + 650 H2O + KLMA 30107 subunit → 650 H+ + 650 ADP + 650 phosphate + 32 L-glycine + 36 L-serine + 35 L-glutamate + 13 L-glutamine + 24 L-aspartate + 33 L-alanine + 19 L-asparagine + 25 L-arginine + 29 L-threonine + 9 L-cysteine + 5 L-tryptophan + 8 L-methionine + 40 L-leucine + 27 L-valine + 46 L-isoleucine + 38 L-lysine + 24 L-proline + 10 L-histidine + 30 L-phenylalanine + 18 L-tyrosine | cytoplasm | - | - | -
KLMA 30107 GPI G6 OG M1 M9 cycle accumulation | KLMA_30107_GPI_G6_OG_M1_M9_misf → KLMA_30107_GPI_G6_OG_M1_M9_misf2 | endoplasmic reticulum | - | - | -
KLMA 30107 GPI G6 OG M1 M8 GLNG Golgi N linked glycosylation I sec Och1p complex | 2 GDP-alpha-D-mannose[Golgi] + KLMA 30107 GPI G6 OG M1 M8[Golgi] → 2 GDP[Golgi] + KLMA 30107 GPI G6 OG M1 M8 GNG G1[Golgi] | Golgi | - | - | -
KLMA 30107 GPI G6 OG M1 M8 GLNG Golgi N linked glycosylation II sec MPOLI complex | 2 GDP-alpha-D-mannose[Golgi] + KLMA 30107 GPI G6 OG M1 M8 GNG G1[Golgi] → 2 GDP[Golgi] + KLMA 30107 GPI G6 OG M1 M8 GNG G2[Golgi] | Golgi | - | - | -
KLMA 30107 GPI G6 OG M1 M8 GLNG Golgi N linked glycosylation III sec MPoLII complex | 15.6 GDP-alpha-D-mannose[Golgi] + KLMA 30107 GPI G6 OG M1 M8 GNG G2[Golgi] → 15.6 GDP[Golgi] + KLMA 30107 GPI G6 OG M1 M8 GNG G3[Golgi] | Golgi | - | - | -
KLMA 30107 GPI G6 OG M1 M8 GLNG Golgi N linked glycosylation II sec Mnn1p Mnn2p Mnn5p complex | 2 GDP-alpha-D-mannose[Golgi] + KLMA 30107 GPI G6 OG M1 M8 GNG G3[Golgi] → 2 GDP[Golgi] + KLMA 30107 GPI G6 OG M1 M8 GNG G4[Golgi] | Golgi | - | - | -
KLMA 30107 GPI G6 OG M1 M8 GNG G4 GLOG Golgi O linked manosylation I sec Kre2p ktr1p ktr3p complex | 9 GDP-alpha-D-mannose[Golgi] + KLMA 30107 GPI G6 OG M1 M8 GNG G4[Golgi] → 9 GDP[Golgi] + KLMA 30107 GPI G6 OG M1 M8 GNG G4 GOG G1[Golgi] | Golgi | - | - | -
KLMA 30107 GPI G6 OG M1 M8 GNG G4 GLOG Golgi O linked manosylation II sec Mnn1p complex | 6 GDP-alpha-D-mannose[Golgi] + KLMA 30107 GPI G6 OG M1 M8 GNG G4 GOG G1[Golgi] → 6 GDP[Golgi] + KLMA 30107 GPI G6 OG M1 M8 GNG G4 GOG G2[Golgi] | Golgi | - | - | -
KLMA_30107_GPI_G6_OG_M1_M8_GNG_G4_GOG_G2 Mature | KLMA 30107 GPI G6 OG M1 M8 GNG G4 GOG G2[Golgi] → KLMA 30107 GPI G6 OG M1 M8 GNG G4 GOG G2 mature[Golgi] | Golgi | - | - | -
KLMA_30107_GPI_G6_OG_M1_M8_GNG_G4_GOG_G2_mature_GLER3_final demand | KLMA_30107_mature → KLMA_30107_folding | endoplasmic reticulum | - | - | -
KLMA 30124 GPI G6 ERAD2B | KLMA_30124_GPI_G6_misf → KLMA_30124_GPI_G6_misf_G1 | endoplasmic reticulum | - | - | -
KLMA_30124_GPI_G6_ER no real function3 | KLMA_30124_GPI_G6_misf_G1 → KLMA_30124_GPI_G6_misf_G2 | endoplasmic reticulum | - | - | -
KLMA_30124_GPI_G6_ER no real function4 | KLMA_30124_GPI_G6_misf_G2 → KLMA_30124_GPI_G6_misf_G3 | endoplasmic reticulum | - | - | -
KLMA_30124_GPI_G6_Survaliancecplx formation of misfoled protein_Yos9p_Hrd3p_Hrd1p_Usa1p_Der1p | KLMA_30124_GPI_G6_misf_G4 → KLMA_30124_GPI_G6_misf_G5 | endoplasmic reticulum | - | - | -
KLMA 30124 GPI G6 ERAD sec Dsk2p Rad23p Uba1p complex | KLMA 30124 GPI G6 misf G6 → KLMA 30124 misfolding | cytoplasm | - | - | -
KLMA_30124_degradation_misfolding_c | KLMA 30124 misfolding → KLMA 30124 subunit | cytoplasm | - | - | -
r_KLMA_30124_subunit_degradation | 235 ATP + 235 H2O + KLMA 30124 subunit → 235 H+ + 235 ADP + 235 phosphate + 16 L-glycine + 13 L-serine + 6 L-glutamate + 5 L-glutamine + 2 L-aspartate + 12 L-alanine + 8 L-asparagine + 8 L-arginine + 14 L-threonine + L-cysteine + 3 L-tryptophan + 5 L-methionine + 25 L-leucine + 16 L-valine + 10 L-isoleucine + 9 L-lysine + 6 L-proline + 4 L-histidine + 10 L-phenylalanine + 9 L-tyrosine | cytoplasm | - | - | -
KLMA 30124 GPI G6 cycle accumulation | KLMA_30124_GPI_G6_misf → KLMA_30124_GPI_G6_misf2 | endoplasmic reticulum | - | - | -
KLMA_30124_GPI_G6 Mature | KLMA 30124 GPI G6[Golgi] → KLMA 30124 GPI G6 mature[Golgi] | Golgi | - | - | -
KLMA_30148 folding into m | KLMA 30148 peptide → KLMA 30148 folding | mitochondrion | - | - | -
KLMA_30148 Misfolding | KLMA 30148 folding → KLMA 30148 misfolding | mitochondrion | - | - | -
KLMA_30148 Misfolding | KLMA 30148 misfolding → KLMA 30148 subunit | mitochondrion | - | - | -
KLMA 30152 M9 ERAD2B | KLMA_30152_M9_misf → KLMA_30152_M9_misf_G1 | endoplasmic reticulum | - | - | -
KLMA 30152 M9 GPImisfoldII | KLMA_30152_M9_misf_G3 → KLMA_30152_M9_misf_G4 | endoplasmic reticulum | - | - | -
KLMA_30152_M9_Survaliancecplx formation of misfoled protein_Yos9p_Hrd3p_Hrd1p_Usa1p_Der1p | KLMA_30152_M9_misf_G4 → KLMA_30152_M9_misf_G5 | endoplasmic reticulum | - | - | -
KLMA_30152_degradation_misfolding_c | KLMA 30152 misfolding → KLMA 30152 subunit | cytoplasm | - | - | -
r_KLMA_30152_subunit_degradation | 877 ATP + 877 H2O + KLMA 30152 subunit → 877 H+ + 877 ADP + 877 phosphate + 43 L-glycine + 59 L-serine + 43 L-glutamate + 28 L-glutamine + 48 L-aspartate + 28 L-alanine + 47 L-asparagine + 27 L-arginine + 25 L-threonine + 9 L-cysteine + 4 L-tryptophan + 18 L-methionine + 64 L-leucine + 36 L-valine + 46 L-isoleucine + 44 L-lysine + 27 L-proline + 13 L-histidine + 37 L-phenylalanine + 30 L-tyrosine | cytoplasm | - | - | -
KLMA 30152 M9 cycle accumulation | KLMA_30152_M9_misf → KLMA_30152_M9_misf2 | endoplasmic reticulum | - | - | -
KLMA 30152 M8 GLNG Golgi N linked glycosylation I sec Och1p complex | 3 GDP-alpha-D-mannose[Golgi] + KLMA 30152 M8[Golgi] → 3 GDP[Golgi] + KLMA 30152 M8 GNG G1[Golgi] | Golgi | - | - | -
KLMA 30152 M8 GLNG Golgi N linked glycosylation II sec MPOLI complex | 3 GDP-alpha-D-mannose[Golgi] + KLMA 30152 M8 GNG G1[Golgi] → 3 GDP[Golgi] + KLMA 30152 M8 GNG G2[Golgi] | Golgi | - | - | -
KLMA 30152 M8 GLNG Golgi N linked glycosylation III sec MPoLII complex | 23.4 GDP-alpha-D-mannose[Golgi] + KLMA 30152 M8 GNG G2[Golgi] → 23.4 GDP[Golgi] + KLMA 30152 M8 GNG G3[Golgi] | Golgi | - | - | -
KLMA 30152 M8 GLNG Golgi N linked glycosylation II sec Mnn1p Mnn2p Mnn5p complex | 3 GDP-alpha-D-mannose[Golgi] + KLMA 30152 M8 GNG G3[Golgi] → 3 GDP[Golgi] + KLMA 30152 M8 GNG G4[Golgi] | Golgi | - | - | -
KLMA_30152_M8_GNG_G4 Mature | KLMA 30152 M8 GNG G4[Golgi] → KLMA 30152 M8 GNG G4 mature[Golgi] | Golgi | - | - | -
KLMA_30155_ERAD2B | KLMA_30155_misf → KLMA_30155_misf_G1 | endoplasmic reticulum | - | - | -
KLMA_30155_ER no real function3 | KLMA_30155_misf_G1 → KLMA_30155_misf_G2 | endoplasmic reticulum | - | - | -
KLMA_30155_ER no real function4 | KLMA_30155_misf_G2 → KLMA_30155_misf_G3 | endoplasmic reticulum | - | - | -
KLMA 30155 GPImisfoldII | KLMA_30155_misf_G3 → KLMA_30155_misf_G4 | endoplasmic reticulum | - | - | -
KLMA_30155_Survaliancecplx formation of misfoled protein_Yos9p_Hrd3p_Hrd1p_Usa1p_Der1p | KLMA_30155_misf_G4 → KLMA_30155_misf_G5 | endoplasmic reticulum | - | - | -
KLMA 30155 ERAD sec Dsk2p Rad23p Uba1p complex | KLMA 30155 misf G6 → KLMA 30155 misfolding | cytoplasm | - | - | -
KLMA_30155_degradation_misfolding_c | KLMA 30155 misfolding → KLMA 30155 subunit | cytoplasm | - | - | -
r_KLMA_30155_subunit_degradation | 725 ATP + 725 H2O + KLMA 30155 subunit → 725 H+ + 725 ADP + 725 phosphate + 33 L-glycine + 54 L-serine + 36 L-glutamate + 23 L-glutamine + 25 L-aspartate + 19 L-alanine + 32 L-asparagine + 24 L-arginine + 32 L-threonine + 8 L-cysteine + 18 L-tryptophan + 11 L-methionine + 51 L-leucine + 26 L-valine + 25 L-isoleucine + 31 L-lysine + 38 L-proline + 22 L-histidine + 31 L-phenylalanine + 20 L-tyrosine | cytoplasm | - | - | -
KLMA_30155_cycle_accumulation | KLMA_30155_misf → KLMA_30155_misf2 | endoplasmic reticulum | - | - | -
KLMA_30155 Mature | KLMA_30155[Golgi] → KLMA 30155 mature[Golgi] | Golgi | - | - | -
KLMA_30158_ERAD2B | KLMA_30158_misf → KLMA_30158_misf_G1 | endoplasmic reticulum | - | - | -
KLMA_30158_ER no real function3 | KLMA_30158_misf_G1 → KLMA_30158_misf_G2 | endoplasmic reticulum | - | - | -
KLMA_30158_ER no real function4 | KLMA_30158_misf_G2 → KLMA_30158_misf_G3 | endoplasmic reticulum | - | - | -
KLMA 30158 GPImisfoldII | KLMA_30158_misf_G3 → KLMA_30158_misf_G4 | endoplasmic reticulum | - | - | -
KLMA 30158 sec Cue1p Ubc6p Ubc7p Hrd1p Hrd3p Der1p complex | KLMA_30158_misf_G4 → KLMA_30158_misf_G5 | endoplasmic reticulum | - | - | -
KLMA_30158_ERADM2_sec_Cue1p_Ubc6p_Ubc7p_Doa10p_complex | KLMA_30158_misf_G4 → KLMA_30158_misf_G5 | endoplasmic reticulum | - | - | -
KLMA 30158 ERAD sec Dsk2p Rad23p Uba1p complex | KLMA 30158 misf G6 → KLMA 30158 misfolding | cytoplasm | - | - | -
KLMA_30158_degradation_misfolding_c | KLMA 30158 misfolding → KLMA 30158 subunit | cytoplasm | - | - | -
r_KLMA_30158_subunit_degradation | 254 ATP + 254 H2O + KLMA 30158 subunit → 254 H+ + 254 ADP + 254 phosphate + 10 L-glycine + 8 L-serine + 8 L-glutamate + 5 L-glutamine + 2 L-aspartate + 21 L-alanine + 6 L-asparagine + 7 L-arginine + 10 L-threonine + L-cysteine + 3 L-tryptophan + 6 L-methionine + 22 L-leucine + 21 L-valine + 17 L-isoleucine + 13 L-lysine + 8 L-proline + 2 L-histidine + 11 L-phenylalanine + 16 L-tyrosine | cytoplasm | - | - | -
KLMA_30158_cycle_accumulation | KLMA_30158_misf → KLMA_30158_misf2 | endoplasmic reticulum | - | - | -
KLMA_30158 Mature | KLMA_30158[Golgi] → KLMA 30158 mature[Golgi] | Golgi | - | - | -
KLMA 30164 GPI G6 M9 ERAD2B | KLMA_30164_GPI_G6_M9_misf → KLMA_30164_GPI_G6_M9_misf_G1 | endoplasmic reticulum | - | - | -
KLMA 30164 GPI G6 M9 sec Cue1p Ubc6p Ubc7p Hrd1p Hrd3p Der1p complex | KLMA_30164_GPI_G6_M9_misf_G4 → KLMA_30164_GPI_G6_M9_misf_G5 | endoplasmic reticulum | - | - | -
KLMA 30164 GPI G6 M9 ERADM2 sec Cue1p Ubc6p Ubc7p Doa10p complex | KLMA_30164_GPI_G6_M9_misf_G4 → KLMA_30164_GPI_G6_M9_misf_G5 | endoplasmic reticulum | - | - | -
KLMA_30164_degradation_misfolding_c | KLMA 30164 misfolding → KLMA 30164 subunit | cytoplasm | - | - | -
r_KLMA_30164_subunit_degradation | 547 ATP + 547 H2O + KLMA 30164 subunit → 547 H+ + 547 ADP + 547 phosphate + 23 L-glycine + 45 L-serine + 10 L-glutamate + 9 L-glutamine + 13 L-aspartate + 26 L-alanine + 19 L-asparagine + 19 L-arginine + 26 L-threonine + 6 L-cysteine + 7 L-tryptophan + 12 L-methionine + 60 L-leucine + 27 L-valine + 35 L-isoleucine + 16 L-lysine + 11 L-proline + 5 L-histidine + 36 L-phenylalanine + 17 L-tyrosine | cytoplasm | - | - | -
KLMA 30164 GPI G6 M9 cycle accumulation | KLMA_30164_GPI_G6_M9_misf → KLMA_30164_GPI_G6_M9_misf2 | endoplasmic reticulum | - | - | -
KLMA 30164 GPI G6 M8 GLNG Golgi N linked glycosylation I sec Och1p complex | 2 GDP-alpha-D-mannose[Golgi] + KLMA 30164 GPI G6 M8[Golgi] → 2 GDP[Golgi] + KLMA 30164 GPI G6 M8 GNG G1[Golgi] | Golgi | - | - | -
KLMA 30164 GPI G6 M8 GLNG Golgi N linked glycosylation II sec MPOLI complex | 2 GDP-alpha-D-mannose[Golgi] + KLMA 30164 GPI G6 M8 GNG G1[Golgi] → 2 GDP[Golgi] + KLMA 30164 GPI G6 M8 GNG G2[Golgi] | Golgi | - | - | -
KLMA 30164 GPI G6 M8 GLNG Golgi N linked glycosylation III sec MPoLII complex | 15.6 GDP-alpha-D-mannose[Golgi] + KLMA 30164 GPI G6 M8 GNG G2[Golgi] → 15.6 GDP[Golgi] + KLMA 30164 GPI G6 M8 GNG G3[Golgi] | Golgi | - | - | -
KLMA 30164 GPI G6 M8 GLNG Golgi N linked glycosylation II sec Mnn1p Mnn2p Mnn5p complex | 2 GDP-alpha-D-mannose[Golgi] + KLMA 30164 GPI G6 M8 GNG G3[Golgi] → 2 GDP[Golgi] + KLMA 30164 GPI G6 M8 GNG G4[Golgi] | Golgi | - | - | -
KLMA_30164_GPI_G6_M8_GNG_G4 Mature | KLMA 30164 GPI G6 M8 GNG G4[Golgi] → KLMA 30164 GPI G6 M8 GNG G4 mature[Golgi] | Golgi | - | - | -
KLMA 30194 M9 ERAD2B | KLMA_30194_M9_misf → KLMA_30194_M9_misf_G1 | endoplasmic reticulum | - | - | -
KLMA 30194 M9 GPImisfoldII | KLMA_30194_M9_misf_G3 → KLMA_30194_M9_misf_G4 | endoplasmic reticulum | - | - | -
KLMA_30194_M9_Survaliancecplx formation of misfoled protein_Yos9p_Hrd3p_Hrd1p_Usa1p_Der1p | KLMA_30194_M9_misf_G4 → KLMA_30194_M9_misf_G5 | endoplasmic reticulum | - | - | -
KLMA_30194_degradation_misfolding_c | KLMA 30194 misfolding → KLMA 30194 subunit | cytoplasm | - | - | -
r_KLMA_30194_subunit_degradation | 1196 ATP + 1196 H2O + KLMA 30194 subunit → 1196 H+ + 1196 ADP + 1196 phosphate + 42 L-glycine + 95 L-serine + 70 L-glutamate + 24 L-glutamine + 71 L-aspartate + 33 L-alanine + 44 L-asparagine + 53 L-arginine + 45 L-threonine + 12 L-cysteine + 9 L-tryptophan + 23 L-methionine + 85 L-leucine + 56 L-valine + 57 L-isoleucine + 64 L-lysine + 38 L-proline + 19 L-histidine + 47 L-phenylalanine + 34 L-tyrosine | cytoplasm | - | - | -
KLMA 30194 M9 cycle accumulation | KLMA_30194_M9_misf → KLMA_30194_M9_misf2 | endoplasmic reticulum | - | - | -
KLMA 30194 M8 GLNG Golgi N linked glycosylation I sec Och1p complex | 6 GDP-alpha-D-mannose[Golgi] + KLMA 30194 M8[Golgi] → 6 GDP[Golgi] + KLMA 30194 M8 GNG G1[Golgi] | Golgi | - | - | -
KLMA 30194 M8 GLNG Golgi N linked glycosylation II sec MPOLI complex | 6 GDP-alpha-D-mannose[Golgi] + KLMA 30194 M8 GNG G1[Golgi] → 6 GDP[Golgi] + KLMA 30194 M8 GNG G2[Golgi] | Golgi | - | - | -
KLMA 30194 M8 GLNG Golgi N linked glycosylation III sec MPoLII complex | 46.8 GDP-alpha-D-mannose[Golgi] + KLMA 30194 M8 GNG G2[Golgi] → 46.8 GDP[Golgi] + KLMA 30194 M8 GNG G3[Golgi] | Golgi | - | - | -
KLMA 30194 M8 GLNG Golgi N linked glycosylation II sec Mnn1p Mnn2p Mnn5p complex | 6 GDP-alpha-D-mannose[Golgi] + KLMA 30194 M8 GNG G3[Golgi] → 6 GDP[Golgi] + KLMA 30194 M8 GNG G4[Golgi] | Golgi | - | - | -
KLMA_30194_M8_GNG_G4 Mature | KLMA 30194 M8 GNG G4[Golgi] → KLMA 30194 M8 GNG G4 mature[Golgi] | Golgi | - | - | -
KLMA_30196 folding into m | KLMA 30196 peptide → KLMA 30196 folding | mitochondrion | - | - | -
KLMA_30196 Misfolding | KLMA 30196 folding → KLMA 30196 misfolding | mitochondrion | - | - | -
KLMA_30196 Misfolding | KLMA 30196 misfolding → KLMA 30196 subunit | mitochondrion | - | - | -
KLMA 30204 M9 ERAD2B | KLMA_30204_M9_misf → KLMA_30204_M9_misf_G1 | endoplasmic reticulum | - | - | -
KLMA 30204 M9 GPImisfoldII | KLMA_30204_M9_misf_G3 → KLMA_30204_M9_misf_G4 | endoplasmic reticulum | - | - | -
KLMA 30204 M9 sec Cue1p Ubc6p Ubc7p Hrd1p Hrd3p Der1p complex | KLMA_30204_M9_misf_G4 → KLMA_30204_M9_misf_G5 | endoplasmic reticulum | - | - | -
KLMA 30204 M9 ERADM2 sec Cue1p Ubc6p Ubc7p Doa10p complex | KLMA_30204_M9_misf_G4 → KLMA_30204_M9_misf_G5 | endoplasmic reticulum | - | - | -
KLMA_30204_degradation_misfolding_c | KLMA 30204 misfolding → KLMA 30204 subunit | cytoplasm | - | - | -
r_KLMA_30204_subunit_degradation | 622 ATP + 622 H2O + KLMA 30204 subunit → 622 H+ + 622 ADP + 622 phosphate + 39 L-glycine + 23 L-serine + 27 L-glutamate + 9 L-glutamine + 27 L-aspartate + 31 L-alanine + 25 L-asparagine + 23 L-arginine + 19 L-threonine + 7 L-cysteine + 2 L-tryptophan + 11 L-methionine + 47 L-leucine + 46 L-valine + 35 L-isoleucine + 31 L-lysine + 27 L-proline + 9 L-histidine + 26 L-phenylalanine + 16 L-tyrosine | cytoplasm | - | - | -
KLMA 30204 M9 cycle accumulation | KLMA_30204_M9_misf → KLMA_30204_M9_misf2 | endoplasmic reticulum | - | - | -
KLMA 30204 M8 GLNG Golgi N linked glycosylation I sec Och1p complex | GDP-alpha-D-mannose[Golgi] + KLMA 30204 M8[Golgi] → GDP[Golgi] + KLMA 30204 M8 GNG G1[Golgi] | Golgi | - | - | -
KLMA 30204 M8 GLNG Golgi N linked glycosylation II sec MPOLI complex | GDP-alpha-D-mannose[Golgi] + KLMA 30204 M8 GNG G1[Golgi] → GDP[Golgi] + KLMA 30204 M8 GNG G2[Golgi] | Golgi | - | - | -